One subsystem of SRR9219941.asm1 (Gibbons-Lab/2021_microbiome_course_data), a genome-scale metabolic model of an organism or community that the file does not name: 5 reactions and 9 genes.
The model file names no subsystems; reactions are grouped by the subsystem or pathway that their identifiers have in BiGG, VMH, KEGG or MetaCyc, so a group may be only a fragment of its pathway.

1. L-Tryptophan decarboxy-lyase, EC 4.1.1.28
   H+ + L-Tryptophan => CO2 + Tryptamine cytosol  (cytosol)

2. Tryptamine:oxygen oxidoreductase(deaminating)(flavin-containing), EC 1.4.3.21, 1.4.3.22, 1.4.3.4, 1.4.3.5, 1.4.3.6, 1.5.3.17
   H2O + O2 + Tryptamine cytosol => Hydrogen peroxide + Indole 3 acetaldehyde + Ammonium  (cytosol)
   Genes: k141_199_17

3. Aldehyde dehydrogenase (indole-3-acetaldehyde, NAD), EC 1.2.1.3
   H2O + Indole 3 acetaldehyde + NAD+ => 2 H+ + Indole 3 acetate + NADH  (cytosol)
   Genes: k141_224_47 or k141_25_30 or k141_89_175

4. ODH2E
   2 Oxoadipate + CoA + NAD+ => CO2 + Glutaryl-CoA mitochondria + NADH  (cytosol)
   Genes: k141_206_24

5. Tryptophan transaminase, EC 2.6.1.27
   2-Oxoglutarate + L-Tryptophan <=> L-Glutamate + Indolepyruvate  (cytosol)
   Genes: k141_185_14 or k141_185_86 or k141_223_70 or k141_45_20

Genes: k141_224_47, k141_25_30, k141_89_175, k141_206_24, k141_185_14, k141_185_86, k141_223_70, k141_45_20, k141_199_17

Subsystem: Tryptophan metabolism